Cardiolipin Biosynthesis CL(a-15:0/16:0/19:0/19:0) (SMP0685377)

Organism: Rattus norvegicus
Category: Metabolite Pathway / Metabolic
Propagated by homology from SMP0234952

Description
Cardiolipin (CL) is an important component of the inner mitochondrial membrane where it constitutes about 20% of the total lipid composition. It is essential for the optimal function of numerous enzymes that are involved in mitochondrial energy metabolism (Wikipedia). Cardiolipin biosynthesis occurs mainly in the mitochondria, but there also exists an alternative synthesis route for CDP-diacylglycerol that takes place in the endoplasmic reticulum. This second route may supplement this pathway. All membrane-localized enzymes are coloured dark green in the image. First, dihydroxyacetone phosphate (or glycerone phosphate) from glycolysis is used by the cytosolic enzyme glycerol-3-phosphate dehydrogenase [NAD(+)] to synthesize sn-glycerol 3-phosphate. Second, the mitochondrial outer membrane enzyme glycerol-3-phosphate acyltransferase esterifies an acyl-group to the sn-1 position of sn-glycerol 3-phosphate to form 1-acyl-sn-glycerol 3-phosphate (lysophosphatidic acid or LPA). Third, the enzyme 1-acyl-sn-glycerol-3-phosphate acyltransferase converts LPA into phosphatidic acid (PA or 1,2-diacyl-sn-glycerol 3-phosphate) by esterifying an acyl-group to the sn-2 position of the glycerol backbone. PA is then transferred to the inner mitochondrial membrane to continue cardiolipin synthesis. Fourth, magnesium-dependent phosphatidate cytidylyltransferase catalyzes the conversion of PA into CDP-diacylglycerol. Fifth, CDP-diacylglycerol--glycerol-3-phosphate 3-phosphatidyltransferase synthesizes phosphatidylglycerophosphate (PGP). Sixth, phosphatidylglycerophosphatase and protein-tyrosine phosphatase dephosphorylates PGP to form phosphatidylglycerol (PG). Last, cardiolipin synthase catalyzes the synthesis of cardiolipin by transferring a phosphatidyl group from a second CDP-diacylglycerol to PG. It requires a divalent metal cation cofactor.

References
PMID 15057822, PMID 22673903, PMID 15489334, PMID 15632090